One subsystem of . (ModelSEED/MicrobiomeNotebooks), a genome-scale metabolic model of an organism or community that the file does not name: 17 reactions and 18 genes.
The model file names no subsystems; reactions are grouped by the subsystem or pathway that their identifiers have in BiGG, VMH, KEGG or MetaCyc, so a group may be only a fragment of its pathway.

1. chorismate:L-glutamine aminotransferase, EC 2.6.1.85
   L-Glutamine + Chorismate <-> L-Glutamate + ADC  (cytosol)
   Genes: DMFJNH_19230 and DMFJNH_20590

2. 7,8-dihydropteroate:L-glutamate ligase (ADP-forming), EC 6.3.2.12, 6.3.2.17
   ATP + L-Glutamate + Dihydropteroate -> ADP + Phosphate + H+ + Dihydrofolate  (cytosol)
   Genes: DMFJNH_21340 and DMFJNH_21340

3. Tetrahydrofolate:L-glutamate gamma-ligase (ADP-forming), EC 6.3.2.17
   ATP + L-Glutamate + Tetrahydrofolate -> ADP + Phosphate + H+ + THF-L-glutamate  (cytosol)
   Genes: DMFJNH_21340

4. 4-amino-4-deoxychorismate pyruvate-lyase, EC 4.1.3.38
   ADC -> Pyruvate + H+ + ABEE  (cytosol)
   Genes: DMFJNH_16335 or DMFJNH_19225

5. 2-amino-4-hydroxy-6-hydroxymethyl-7,8-dihydropteridine-diphosphate:4-aminobenzoate 2-amino-4-hydroxydihydropteridine-6-methenyltransferase, EC 2.5.1.15
   ABEE + 2-Amino-4-hydroxy-6-hydroxymethyl-7-8-dihydropteridinediphosphate -> PPi + H+ + Dihydropteroate  (cytosol)
   Genes: DMFJNH_07330 or DMFJNH_04980 or DMFJNH_19360

6. 2-amino-4-hydroxy-6-hydroxymethyl-7,8-dihydropteridine:4-aminobenzoate 2-amino-4-hydroxydihydropteridine-6-methenyltransferase, EC 2.5.1.15
   ABEE + 6-hydroxymethyl dihydropterin <-> H2O + Dihydropteroate  (cytosol)
   Genes: DMFJNH_07330 or DMFJNH_04980 or DMFJNH_19360

7. GTP 8,9-hydrolase, EC 3.5.4.16
   H2O + GTP -> Formamidopyrimidine nucleoside triphosphate  (cytosol)
   Genes: DMFJNH_08895

8. formamidopyrimidine nucleoside triphosphate amidohydrolase, EC 3.5.4.16
   H2O + Formamidopyrimidine nucleoside triphosphate <-> Formate + H+ + 2,5-Diaminopyrimidine nucleoside triphosphate  (cytosol)
   Genes: DMFJNH_08895

9. 2,5-Diaminopyrimidine nucleoside triphosphate mutase, EC 3.5.4.16
   2,5-Diaminopyrimidine nucleoside triphosphate <-> 2,5-Diamino-6-(5'-triphosphoryl-3',4'-trihydroxy-2'-oxopentyl)- amino-4-oxopyrimidine  (cytosol)
   Genes: DMFJNH_08895

10. 2-Amino-4-hydroxy-6-(erythro-1,2,3-trihydroxypropyl) dihydropteridine triphosphate hydrolase, EC 3.5.4.16
   2,5-Diamino-6-(5'-triphosphoryl-3',4'-trihydroxy-2'-oxopentyl)- amino-4-oxopyrimidine -> H2O + 7,8-Dihydroneopterin 3'-triphosphate  (cytosol)
   Genes: DMFJNH_08895 or DMFJNH_18695

11. 2-Amino-4-hydroxy-6-(erythro-1,2,3-trihydroxypropyl) dihydropteridine triphosphate phosphohydrolase (alkaline optimum), EC 3.1.3.1
   3 H2O + 7,8-Dihydroneopterin 3'-triphosphate -> 3 Phosphate + 3 H+ + Dihydroneopterin  (cytosol)
   Genes: DMFJNH_04130 or DMFJNH_07645 or DMFJNH_11260

12. 2-amino-4-hydroxy-6-(D-erythro-1,2,3-trihydroxypropyl)-7,8-dihydropteridine glycolaldehyde-lyase, EC 4.1.2.25
   Dihydroneopterin <-> Glycolaldehyde + 6-hydroxymethyl dihydropterin  (cytosol)
   Genes: DMFJNH_00035

13. ATP:2-amino-4-hydroxy-6-hydroxymethyl-7,8-dihydropteridine 6'-pyrophosphotransferase, EC 2.7.6.3
   ATP + 6-hydroxymethyl dihydropterin -> AMP + H+ + 2-Amino-4-hydroxy-6-hydroxymethyl-7-8-dihydropteridinediphosphate  (cytosol)
   Genes: DMFJNH_04980 or DMFJNH_19360

14. 7,8-dihydroneopterin 3'-triphosphate acetaldehyde-lyase (6-carboxy-5,6,7,8-tetrahydropterin and triphosphate-forming), EC 4.1.2.50
   H2O + 7,8-Dihydroneopterin 3'-triphosphate <-> H+ + Acetaldehyde + Triphosphate + 2-amino-4-oxo-3,4,5,6,7,8-hexahydropteridine-6-carboxylate  (cytosol)
   Genes: DMFJNH_11775

15. 6-carboxy-5,6,7,8-tetrahydropterin ammonia-lyase, EC 4.3.99.3
   H+ + 2-amino-4-oxo-3,4,5,6,7,8-hexahydropteridine-6-carboxylate -> NH3 + 2-amino-4-oxo-4,7-dihydro-3H-pyrrolo[2,3-d]pyrimidine-5-carboxylate  (cytosol)
   Genes: DMFJNH_11780

16. 7-carboxy-7-carbaguanine:ammonia ligase (ADP-forming), EC 6.3.4.20
   ATP + NH3 + 2-amino-4-oxo-4,7-dihydro-3H-pyrrolo[2,3-d]pyrimidine-5-carboxylate -> H2O + ADP + Phosphate + H+ + 7-Cyano-7-deazaguanine  (cytosol)
   Genes: DMFJNH_22715

17. 7-aminomethyl-7-carbaguanine:NADP+ oxidoreductase, EC 1.7.1.13
   2 NADP + Base Q <-> 2 NADPH + 3 H+ + 7-Cyano-7-deazaguanine  (cytosol)
   Genes: DMFJNH_22700

Genes: DMFJNH_07330, DMFJNH_04980, DMFJNH_19360, DMFJNH_00035, DMFJNH_08895, DMFJNH_18695, DMFJNH_04130, DMFJNH_07645, DMFJNH_11260, DMFJNH_16335, DMFJNH_19225, DMFJNH_19230, DMFJNH_20590, DMFJNH_21340, DMFJNH_22700, DMFJNH_22715, DMFJNH_11780, DMFJNH_11775

Subsystem: Folate biosynthesis